Gut microbiome atlas model msp_0935: genome-scale metabolic model of Peptostreptococcus anaerobius (metagenomic species pangenome msp_0935)
An automatically built model of a metagenomic species pangenome from the Human Gut Microbiome Atlas. It has no gene rules.

The model has 1550 reactions, 1520 metabolites and 0 genes. Metabolites by compartment: cytosol 1376, boundary 143, extracellularC 1.
The model file names no subsystems; reactions are grouped by the subsystem or pathway that their identifiers have in BiGG, VMH, KEGG or MetaCyc, so a group may be only a fragment of its pathway.

Subsystems (reactions, genes):
- Reactions with no subsystem: 474, 0
- Transport: 154, 0
- Exchange and demand reactions: 134, 0
- Purine metabolism: 69, 0
- Pyrimidine metabolism: 48, 0
- Porphyrin and chlorophyll metabolism: 43, 0
- Fatty acid biosynthesis: 34, 0
- Cysteine and methionine metabolism: 25, 0
- Arginine and proline metabolism: 23, 0
- Glycolysis / Gluconeogenesis: 21, 0
- Glycine, serine and threonine metabolism: 19, 0
- Aminoacyl-tRNA biosynthesis: 18, 0
- Amino sugar and nucleotide sugar metabolism: 17, 0
- Nicotinate and nicotinamide metabolism: 17, 0
- Alanine, aspartate and glutamate metabolism: 17, 0
- Lysine biosynthesis: 17, 0
- Phenylalanine, tyrosine and tryptophan biosynthesis: 17, 0
- Terpenoid backbone biosynthesis: 16, 0
- Starch and sucrose metabolism: 15, 0
- Glycerolipid metabolism: 15, 0
- Pentose phosphate pathway: 15, 0
- Pyruvate metabolism: 14, 0
- One carbon pool by folate: 14, 0
- Propanoate metabolism: 12, 0
- Butanoate metabolism: 12, 0
- Riboflavin metabolism: 11, 0
- Pantothenate and CoA biosynthesis: 11, 0
- Folate biosynthesis: 11, 0
- Galactose metabolism: 10, 0
- Drug metabolism - other enzymes: 10, 0
- Thiamine metabolism: 9, 0
- Pentose and glucuronate interconversions: 8, 0
- Glycerophospholipid metabolism: 8, 0
- Histidine metabolism: 8, 0
- Selenocompound metabolism: 8, 0
- Peptidoglycan biosynthesis: 8, 0
- Citrate cycle (TCA cycle): 7, 0
- Ubiquinone and other terpenoid-quinone biosynthesis: 7, 0
- Phenylpropanoid biosynthesis: 7, 0
- Glutathione metabolism: 6, 0
- Glyoxylate and dicarboxylate metabolism: 6, 0
- Tryptophan metabolism: 6, 0
- Valine, leucine and isoleucine biosynthesis: 6, 0
- Chloroalkane and chloroalkene degradation: 6, 0
- Methane metabolism: 5, 0
- Streptomycin biosynthesis: 5, 0
- beta-Alanine metabolism: 5, 0
- Fructose and mannose metabolism: 5, 0
- Nitrogen metabolism: 4, 0
- Vitamin B6 metabolism: 4, 0
- Phenylalanine metabolism: 4, 0
- Sulfur metabolism: 4, 0
- Fatty Acid Degradation: 4, 0
- Cyanoamino acid metabolism: 4, 0
- Taurine and hypotaurine metabolism: 3, 0
- D-Glutamine and D-glutamate metabolism: 3, 0
- D-Alanine metabolism: 3, 0
- Lysine degradation: 3, 0
- Carbon fixation in photosynthetic organisms: 3, 0
- Biotin metabolism: 3, 0
- Inositol phosphate metabolism: 3, 0
- Retinol metabolism: 3, 0
- Lipopolysaccharide biosynthesis: 3, 0
- Arachidonic acid metabolism: 3, 0
- Nitrotoluene degradation: 3, 0
- Valine, leucine and isoleucine degradation: 2, 0
- L-idonate degradation: 2, 0
- Ascorbate and aldarate metabolism: 2, 0
- Sphingolipid metabolism: 2, 0
- Styrene degradation: 2, 0
- Limonene and pinene degradation: 2, 0
- Naphthalene degradation: 2, 0
- adenosylcobalamin biosynthesis II (aerobic): 2, 0
- (aminomethyl)phosphonate degradation: 1, 0
- pyruvate fermentation to acetate and lactate I: 1, 0
- superoxide radicals degradation: 1, 0
- superpathway of chorismate metabolism: 1, 0
- S-methyl-5-thio-alpha-D-ribose 1-phosphate degradation II: 1, 0
- pentose phosphate pathway (oxidative branch) I: 1, 0
- beta-alanine biosynthesis II: 1, 0
- glycerol degradation V: 1, 0
- Synthesis and degradation of ketone bodies: 1, 0
- succinoglycan biosynthesis: 1, 0
- sedoheptulose bisphosphate bypass: 1, 0
- L-lysine biosynthesis I: 1, 0
- C5-Branched dibasic acid metabolism: 1, 0
- L-cysteine degradation III: 1, 0
- Benzoate degradation: 1, 0
- superpathway of seleno-compound metabolism: 1, 0
- Caprolactam degradation: 1, 0
- arachidonate metabolites biosynthesis: 1, 0
- Phosphonate and phosphinate metabolism: 1, 0
- D-Arginine and D-ornithine metabolism: 1, 0
- lactose degradation II: 1, 0
- Tyrosine metabolism: 1, 0
- Aminobenzoate degradation: 1, 0
- Butirosin and neomycin biosynthesis: 1, 0
- Biosynthesis of ansamycins: 1, 0
- Biosynthesis of vancomycin group antibiotics: 1, 0
- glycine betaine biosynthesis IV (from glycine): 1, 0
- long-chain fatty acid activation: 1, 0
- N-Glycan biosynthesis: 1, 0
- Ether lipid metabolism: 1, 0
- Glycosphingolipid biosynthesis - ganglio series: 1, 0
- arsenate detoxification I (glutaredoxin): 1, 0
- Penicillin and cephalosporin biosynthesis: 1, 0
- UREA CYCLE: 1, 0
- vancomycin resistance I: 1, 0
- Biosynthesis of unsaturated fatty acids: 1, 0
- Tropane, piperidine and pyridine alkaloid biosynthesis: 1, 0
- superpathway of fatty acid biosynthesis II (plant): 1, 0
- superpathway of methylglyoxal degradation: 1, 0
- superpathway of phospholipid biosynthesis I (bacteria): 1, 0
- Flavone and flavonol biosynthesis: 1, 0
- ketogluconate metabolism: 1, 0
- ATP biosynthesis: 1, 0
- L-leucine degradation I: 1, 0

Biomass reaction Biomass_Bacteria: 54.613 H2O + 59.98 ATP + 0.001787 NAD + 4.5e-05 NADH + 0.000335 NADPH + 0.000112 NADP + 0.000168 CoA + 0.01128 NH3 + 0.000223 FAD + 0.000223 Pyridoxal phosphate + 0.000223 S-Adenosyl-L-methionine + 0.000279 Acetyl-CoA + 0.2557 L-Glutamate + 0.000223 Heme + 0.003008 Mn2+ + 0.5953 Glycine + 0.003008 Zn2+ + 0.4991 L-Alanine + 0.2091 GTP + 0.3334 L-Lysine + 0.2342 L-Aspartate + 0.000223 GSH + 0.00376 Sulfate + 0.2874 L-Arginine + 0.1298 CTP + 0.2557 L-Glutamine + 0.2097 L-Serine + 0.000223 TPP + 0.003008 Cu2+ + 0.1493 L-Methionine + 0.1401 UTP + 0.004512 Ca2+ + 0.05523 L-Tryptophan + 0.18 L-Phenylalanine + 0.134 L-Tyrosine + 3.1e-05 Malonyl-CoA + 9.8e-05 Succinyl-CoA + 0.08899 L-Cysteine + 0.000223 Tetrahydrofolate + 0.004512 Cl- + 0.4378 L-Leucine + 0.02481 dATP + 0.03327 Putrescine + 0.0921 L-Histidine + 0.000223 5-10-Methylenetetrahydrofolate + 0.2148 L-Proline + 0.2342 L-Asparagine + 0.003008 Co2+ + 0.4119 L-Valine + 0.2465 L-Threonine + 0.000223 10-Formyltetrahydrofolate + 0.000223 Chorismate + 0.000223 Riboflavin + 0.02561 dGTP + 0.007519 Mg + 0.006744 Spermidine + 0.2823 L-Isoleucine + 0.000223 5-Methyltetrahydrofolate + 0.02561 dCTP + 0.02481 TTP + 0.000223 Siroheme + 5.5e-05 Bactoprenyl diphosphate + 0.006767 Fe2+ + 0.006767 fe3 + 0.001345 two linked disacharide tripeptide murein units (uncrosslinked, middle of chain) + 0.000605 two disacharide linked murein units, tripeptide crosslinked tetrapeptide (A2pm->D-ala) (middle of chain) + 0.005381 two linked disacharide tetrapeptide murein units (uncrosslinked, middle of chain) + 0.005448 two disacharide linked murein units, tetrapeptide corsslinked tetrapeptide (A2pm->D-ala) (middle of chain) + 0.000673 three disacharide linked murein units (tetrapeptide crosslinked tetrapeptide (A2pm->D-ala) & tetrapeptide corsslinked tetrapeptide (A2pm->D-ala)) (middle of chain) => 59.81 ADP + 58.8062 Phosphate + 0.7498 PPi + 59.81 H+ + Biomass